One subsystem of AGORA2 Salmonella enterica subsp enterica serovar Gallinarum pullorum str RKS5078, a genome-scale metabolic model of Salmonella enterica subsp enterica serovar Gallinarum pullorum str RKS5078, version 2.01: 11 reactions and 17 genes.

1. S Propane 1 2 diol dehydratase, EC 4.2.1.28
   (S)-propane-1,2-diol -> Water + Propanal  (cytosol)
   Genes: SPUL_RS04105 or SPUL_RS04095 or SPUL_RS04100

2. Acetoacetyl Coenzyme A:Acetate Coa-Transferase, EC 6.2.1.16
   Acetoacetate + ATP + Coenzyme A -> Acetoacetyl-CoA + AMP + Diphosphate  (cytosol)
   Genes: SPUL_RS07900 and unknown gene

3. 2-Oxobutanoate formate lyase, EC 2.3.1.54
   2-Oxobutanoate + Coenzyme A -> Formate + Propanoyl-CoA  (cytosol)
   Genes: (SPUL_RS10325 or SPUL_RS09855 or SPUL_RS15720 or SPUL_RS17255) or SPUL_RS15720

4. 2-Methylcitrate Synthase, EC 2.3.3.5
   Water + Oxaloacetate + Propanoyl-CoA -> 2-methylcitrate(3-) + Coenzyme A + proton  (cytosol)
   Genes: SPUL_RS12560

5. 2-methylcitrate dehydratase, EC 4.2.1.79
   2-methylcitrate(3-) -> (Z)-but-2-ene-1,2,3-tricarboxylate + Water  (cytosol)
   Genes: SPUL_RS12555

6. 2-methylisocitrate dehydratase, EC 4.2.1.99
   (Z)-but-2-ene-1,2,3-tricarboxylate + Water -> (2S,3R)-3-hydroxybutane-1,2,3-tricarboxylate  (cytosol)

7. methylisocitrate lyase, EC 4.1.3.30
   (2S,3R)-3-hydroxybutane-1,2,3-tricarboxylate <-> Pyruvate + Succinate  (cytosol)
   Genes: SPUL_RS12565

8. Phosphate acetyltransferase, EC 2.3.1.8
   hydrogenphosphate + Propanoyl-CoA -> Coenzyme A + Propanoyl phosphate  (cytosol)
   Genes: SPUL_RS02655

9. Propionate kinase, EC 2.7.2.1
   ADP + Propanoyl phosphate <-> ATP + Propionate  (cytosol)
   Genes: (SPUL_RS02660 or SPUL_RS15725) or SPUL_RS15725 or SPUL_RS04020

10. Acetate Coenzyme A Ligase (ADP-Forming), EC 6.2.1.13
   ATP + Coenzyme A + Propionate -> ADP + hydrogenphosphate + Propanoyl-CoA  (cytosol)
   Genes: SPUL_RS12550 and SPUL_RS20745

11. Acetyl Coenzyme A Synthase (Propionate), EC 6.2.1.17
   ATP + Coenzyme A + Propionate -> AMP + Propanoyl-CoA + Diphosphate  (cytosol)
   Genes: SPUL_RS12550

Subsystem: Propanoate metabolism